Pyrimidine metabolism in an organism or community that the file does not name
Subsystem of JX_bin_12_pep (JianfengLiu1/Biohydrogen_GEMs_iMeta), a genome-scale metabolic model of an organism or community that the file does not name. It holds 4 reactions and 4 genes.
The model file names no subsystems; reactions are grouped by the subsystem or pathway that their identifiers have in BiGG, VMH, KEGG or MetaCyc, so a group may be only a fragment of its pathway.

1. DCMP deaminase, EC 3.5.4.12
   DCMP + H2O + H+ → DUMP + Ammonium  (cytosol)
   Genes: JX_bin_12_GM001567

2. Thymidylate synthase (FAD dependent), EC 2.1.1.148
   DUMP + H+ + 5,10-Methylenetetrahydrofolate + NADPH → DTMP + NADP+ + 5,6,7,8-Tetrahydrofolate  (cytosol)
   Genes: JX_bin_12_GM000411

3. Pyruvate kinase(5), EC 2.7.1.40
   H+ + IDP + Phosphoenolpyruvate → ITP + Pyruvate  (cytosol)
   Genes: JX_bin_12_GM001108

4. Pyrimidine-nucleoside phosphorylase (cytosine), EC 2.4.2.2
   Cytosine + Alpha-D-Ribose 1-phosphate ⇌ Cytidine + Phosphate  (cytosol)
   Genes: JX_bin_12_GM000880